GintestinalisAssemblageBGS_B (maureencarey/paradigm): Pyruvate metabolism
Organism: an organism or community that the file does not name
12 reactions and 11 genes.
The model file names no subsystems; reactions are grouped by the subsystem or pathway that their identifiers have in BiGG, VMH, KEGG or MetaCyc, so a group may be only a fragment of its pathway.

- Acetol cytosol + H+ + NADPH => (S)-Propane-1,2-diol + NADP+ in the cytoplasm. Aldose reductase (acetol), encoded by GSB_13350-t26_1-p1.
- ATP [cytoplasm] + H2O [cytoplasm] + Sodium [cytoplasm] => ADP [cytoplasm] + H+ [cytoplasm] + Sodium [extracellular] + Phosphate [cytoplasm]. Sodium transport out via ABC system (EC 3.6.3.7, 3.6.3.15), encoded by GSB_16592-t26_1-p1.
- H+ + Oxaloacetate => CO2 + Pyruvate in the cytoplasm. Oxaloacetate decarboxylase (EC 1.1.1.38, 1.1.1.40, 4.1.1.-, 4.1.1.3), encoded by GSB_113021-t26_1-p1.
- CoA + 2 Flavodoxin semi oxidized + Pyruvate => Acetyl-CoA + CO2 + 2 Flavodoxin reduced + H+ in the cytoplasm. Pyruvate synthase, encoded by GSB_114609-t26_1-p1 or GSB_17063-t26_1-p1.
- Acetyl-CoA + 2 H+ + 2 NADH => CoA + Ethanol + 2 NAD+ in the cytoplasm. Acetaldehyde dehydrogenase, encoded by GSB_3593-t26_1-p1 or GSB_93358-t26_1-p1.
- Ethanol + NAD+ => Acetaldehyde + H+ + NADH in the cytoplasm. Alcohol dehydrogenase (ethanol) (EC 1.1.1.1, 1.1.1.71), encoded by GSB_13350-t26_1-p1 or GSB_3593-t26_1-p1 or GSB_93358-t26_1-p1.
- Acetaldehyde + CoA + NAD+ => Acetyl-CoA + H+ + NADH in the cytoplasm. Acetaldehyde dehydrogenase (acetylating) (EC 1.2.1.10), encoded by (GSB_13350-t26_1-p1 and GSB_3861-t26_1-p1) or GSB_13350-t26_1-p1 or GSB_93358-t26_1-p1.
- Acetaldehyde + H+ + NADH => Ethanol + NAD+ in the cytoplasm. Alcohol dehydrogenase  reverse rxn  acetaldehyde   ethanol (EC 1.1.1.1, 1.1.1.71), encoded by GSB_3593-t26_1-p1 or GSB_93358-t26_1-p1.
- Acetaldehyde + H+ + NADPH => Ethanol + NADP+ in the cytoplasm. Alcohol dehydrogenase (ethanol, NADP), chloroplast (EC 1.1.1.2, 1.1.1.71), encoded by GSB_7260-t26_1-p1.
- CoA + Flavodoxin (oxidized) - obsolete + H+ + Pyruvate => Acetyl-CoA + CO2 + Flavodoxin (reduced) - obsolete in the cytoplasm. Pyruvate flavodoxin oxidoreductase (EC 1.2.7.1, 1.2.7.-), encoded by GSB_10450-t26_1-p1 or GSB_114609-t26_1-p1 or GSB_17063-t26_1-p1.
- 2 Ferricytochrome c + L-Lactate => 2 Ferrocytochrome c C42H53FeN8O6S2 + 2 H+ + Pyruvate in the cytoplasm. L-lactate dehydrogenase (cytochrome), encoded by GSB_17116-t26_1-p1.
- 2 Ferricytochrome c + L-Lactate => 2 Ferrocytochrome c C42H53FeN8O6S2 + 2 H+ + Pyruvate in the cytoplasm. L-Lactate dehydrogenase (ferricytochrome), encoded by GSB_17116-t26_1-p1.

Genes: GSB_13350-t26_1-p1, GSB_3593-t26_1-p1, GSB_93358-t26_1-p1, GSB_114609-t26_1-p1, GSB_17063-t26_1-p1, GSB_16592-t26_1-p1, GSB_3861-t26_1-p1, GSB_113021-t26_1-p1, GSB_10450-t26_1-p1, GSB_17116-t26_1-p1, GSB_7260-t26_1-p1